Pathway: Carbon fixation in photosynthetic organisms - Pseudomonas chlororaphis subsp. piscium
KEGG pathway pchp00710
Organism: Pseudomonas chlororaphis subsp. piscium (Prokaryotes > Bacteria > other Gammaproteobacteria > Pseudomonas)
Projected from a reference pathway through KEGG orthologs, so not all of it need apply to this organism.
Only part of this genome's gene assignments is listed here.
Class: Metabolism > Energy metabolism

[Reductive pentose phosphate cycle (Calvin cycle) (module M00165, partly present)]
Step 1: CO2 + D-Ribulose 1,5-bisphosphate => 3-Phospho-D-glycerate. Reaction R00024.
Step 2: 3-Phospho-D-glycerate => 3-Phospho-D-glyceroyl phosphate. ATP + 3-Phospho-D-glycerate <=> ADP + 3-Phospho-D-glyceroyl phosphate (R01512, EC 2.7.2.3). Catalysed by phosphoglycerate kinase: C4K32_5864.
Step 3: 3-Phospho-D-glyceroyl phosphate => D-Glyceraldehyde 3-phosphate. D-Glyceraldehyde 3-phosphate + Orthophosphate + NAD+ <=> 3-Phospho-D-glyceroyl phosphate + NADH + H+ (R01061, EC 1.2.1.12). Catalysed by glyceraldehyde 3-phosphate dehydrogenase (phosphorylating): C4K32_2050, C4K32_4810.
Step 4: D-Glyceraldehyde 3-phosphate <=> Glycerone phosphate (R01015, EC 5.3.1.1). Catalysed by triosephosphate isomerase (TIM): C4K32_0885.
Step 5: D-Glyceraldehyde 3-phosphate + Glycerone phosphate => D-Fructose 1,6-bisphosphate. D-Fructose 1,6-bisphosphate <=> Glycerone phosphate + D-Glyceraldehyde 3-phosphate (R01068, EC 4.1.2.13). Catalysed by fructose-bisphosphate aldolase, class II: C4K32_5861.
Step 6: D-Fructose 1,6-bisphosphate => D-Fructose 6-phosphate. D-Fructose 1,6-bisphosphate + H2O <=> D-Fructose 6-phosphate + Orthophosphate (R00762, EC 3.1.3.11). Catalysed by fructose-1,6-bisphosphatase I: C4K32_0405.
Step 7: D-Fructose 6-phosphate + D-Glyceraldehyde 3-phosphate <=> D-Erythrose 4-phosphate + D-Xylulose 5-phosphate (R01067, EC 2.2.1.1). Catalysed by transketolase: C4K32_5866.
Step 8: D-Erythrose 4-phosphate + Glycerone phosphate => Sedoheptulose 1,7-bisphosphate. Sedoheptulose 1,7-bisphosphate <=> Glycerone phosphate + D-Erythrose 4-phosphate (R01829, EC 4.1.2.13). Catalysed by fructose-bisphosphate aldolase, class II: C4K32_5861.
Step 9: From the product of step 7: D-Erythrose 4-phosphate + D-Fructose 6-phosphate => Sedoheptulose 7-phosphate + D-Glyceraldehyde 3-phosphate. Sedoheptulose 7-phosphate + D-Glyceraldehyde 3-phosphate <=> D-Erythrose 4-phosphate + D-Fructose 6-phosphate (R08575, EC 2.2.1.2). Catalysed by transaldolase: C4K32_2069.
Step 10: From the product of step 8: Sedoheptulose 1,7-bisphosphate => Sedoheptulose 7-phosphate. Reaction R01845.
Step 11: Sedoheptulose 7-phosphate + D-Glyceraldehyde 3-phosphate <=> D-Ribose 5-phosphate + D-Xylulose 5-phosphate (R01641, EC 2.2.1.1). Catalysed by transketolase: C4K32_5866.
Step 12: D-Ribose 5-phosphate <=> D-Ribulose 5-phosphate (R01056, EC 5.3.1.6). Catalysed by ribose 5-phosphate isomerase A: C4K32_5978; ribose 5-phosphate isomerase B: C4K32_3779.
Step 13: From the product of step 11: D-Xylulose 5-phosphate => D-Ribulose 5-phosphate. D-Ribulose 5-phosphate <=> D-Xylulose 5-phosphate (R01529, EC 5.1.3.1). Catalysed by ribulose-phosphate 3-epimerase: C4K32_5687.
Step 14: D-Ribulose 5-phosphate => D-Ribulose 1,5-bisphosphate. Reaction R01523.

[C4-dicarboxylic acid cycle, phosphoenolpyruvate carboxykinase type (module M00170, partly present)]
Step 1: Phosphoenolpyruvate => Oxaloacetate. Orthophosphate + Oxaloacetate <=> H2O + Phosphoenolpyruvate + CO2 (R00345, EC 4.1.1.31). Catalysed by phosphoenolpyruvate carboxylase: C4K32_1217.
Step 2: Oxaloacetate <=> L-Aspartate. Reaction R00355.
Step 3: L-Aspartate <=> Oxaloacetate. Reaction R00355.
Step 4: Oxaloacetate => Phosphoenolpyruvate. ATP + Oxaloacetate <=> ADP + Phosphoenolpyruvate + CO2 (R00341, EC 4.1.1.49). Catalysed by phosphoenolpyruvate carboxykinase (ATP): C4K32_0300.

[Further reactions]
  (S)-Malate <=> Pyruvate + CO2. (S)-Malate + NADP+ <=> Pyruvate + CO2 + NADPH + H+ (R00216, EC 1.1.1.40). Catalysed by malate dehydrogenase (oxaloacetate-decarboxylating)(NADP+): C4K32_0455.
